AGORA2 Helicobacter pylori India7: Methane metabolism
Organism: Helicobacter pylori India7
3 reactions and 2 genes.
Reactions are grouped by the subsystem they have in other AGORA2 strains.

1. alpha,beta-Dihydroxyethyl-TPP:formaldehyde glycolaldehydetransferase
   alpha,beta-Dihydroxyethyl-ThDP + formaldehyde <-> glycerone + proton + Thiamine diphosphate  (cytoplasm)
   Genes: WP_014536081.1

2. D-Xylulose-5-phosphate:formaldehyde glycolaldehydetransferase
   formaldehyde + D-xylulose 5-phosphate(2-) <-> glycerone + Glyceraldehyde 3-phosphate  (cytoplasm)
   Genes: WP_014536081.1

3. 5,10-Methylenetetrahydromethanopterin: NADP+ Oxidoreductase
   5,10-Methylenetetrahydromethanopterin + Nicotinamide adenine dinucleotide phosphate <-> 5,10-Methenyl-5,6,7,8-tetrahydromethanopterin + Nicotinamide adenine dinucleotide phosphate - reduced  (cytoplasm)
   Genes: WP_001169358.1

Genes: WP_014536081.1, WP_001169358.1